Pathway: Protein export - Yersinia pestis Angola
KEGG pathway ypg03060
Organism: Yersinia pestis Angola (Prokaryotes > Bacteria > Enterobacteria > Yersinia)
Projected from a reference pathway through KEGG orthologs, so not all of it need apply to this organism.
Class: Genetic Information Processing > Folding, sorting and degradation

[Genes]
- secY (YpAngola_A0602): preprotein translocase, SecY subunit [K03076]
- secE (YpAngola_A2804): preprotein translocase, SecE subunit [K03073]
- YpAngola_A3988: preprotein translocase, SecG subunit [K03075]
- secD (YpAngola_A3382): protein-export membrane protein SecD [K03072]
- secF (YpAngola_A3381): protein-export membrane protein SecF [K03074]
- yajC (YpAngola_A3383): preprotein translocase, YajC subunit [K03210]
- YpAngola_A4182: inner membrane protein OxaA [K03217]
- secA (YpAngola_A2909): preprotein translocase, SecA subunit [K03070; EC 7.4.2.8]
- secB (YpAngola_A0072): protein-export chaperone SecB [K03071]
- secM (YpAngola_A2910): secretion monitor protein SecM [K13301]
- ffh (YpAngola_A0884): signal recognition particle protein [K03106; EC 3.6.5.4]
- srpB (YpAngola_A4232): bacterial signal recognition particle RNA [K01983]
- YpAngola_A0577: cell division protein FtsY [K03110]
- tatA1 (YpAngola_A3638): twin arginine-targeting protein translocase TatA [K03116]
- tatB (YpAngola_A3637): twin arginine-targeting protein translocase TatB [K03117]
- tatC (YpAngola_A3636): twin arginine-targeting protein translocase TatC [K03118]
- tatA2 (YpAngola_A1856): twin arginine-targeting protein translocase TatA [K03425]
- lepB (YpAngola_A3610): signal peptidase I [K03100; EC 3.4.21.89]
- lspA (YpAngola_A0789): signal peptidase II [K03101; EC 3.4.23.36]
